Fatty acid metabolism - Campylobacter subantarcticus LMG 24377
KEGG pathway csf01212
Organism: Campylobacter subantarcticus LMG 24377 (Prokaryotes > Bacteria > Campylobacterota > Campylobacter)
Genes are placed on KEGG's reference pathway by orthology. The organism may not use every step.
Class: Pathway map

Fatty acid biosynthesis, initiation (module M00082, complete in this genome)
Step 1: Acetyl-CoA => Malonyl-CoA. ATP + Acetyl-CoA + HCO3- <=> ADP + Orthophosphate + Malonyl-CoA (R00742, EC 6.4.1.2). Catalysed by acetyl-CoA carboxylase, biotin carboxylase subunit: accC (CSUB8523_1580); acetyl-CoA carboxylase carboxyl transferase subunit alpha: accA (CSUB8523_0301); acetyl-CoA carboxylase carboxyl transferase subunit beta: accD (CSUB8523_0215); acetyl-CoA carboxylase biotin carboxyl carrier protein: accB (CSUB8523_1581).
Step 2: Malonyl-CoA => Malonyl-[acyl-carrier protein]. Malonyl-CoA + Acyl-carrier protein <=> CoA + Malonyl-[acyl-carrier protein] (R01626, EC 2.3.1.39). Catalysed by [acyl-carrier-protein] S-malonyltransferase: fabD (CSUB8523_0205).
Step 3: From the substrate of step 1: Acetyl-CoA => Acetyl-[acyl-carrier protein]. Reaction R01624. No gene is listed for this step.
Step 4: Acetyl-[acyl-carrier protein] + Malonyl-[acyl-carrier protein] => Acetoacetyl-[acp]. Acetyl-[acyl-carrier protein] + Malonyl-[acyl-carrier protein] <=> Acetoacetyl-[acp] + CO2 + Acyl-carrier protein (R04355, EC 2.3.1.179). Catalysed by 3-oxoacyl-[acyl-carrier-protein] synthase II: fabF (CSUB8523_0300).
Alternative to steps 3-4: Acetyl-CoA + Malonyl-[acyl-carrier protein] => Acetoacetyl-[acp]. Acetyl-CoA + Malonyl-[acyl-carrier protein] <=> Acetoacetyl-[acp] + CoA + CO2 (R10707, EC 2.3.1.180). Catalysed by 3-oxoacyl-[acyl-carrier-protein] synthase III: CSUB8523_1592, fabH (CSUB8523_1616).

Further reactions
Acetoacetyl-[acp] => (3R)-3-Hydroxybutanoyl-[acyl-carrier protein]. (3R)-3-Hydroxybutanoyl-[acyl-carrier protein] + NADP+ <=> Acetoacetyl-[acp] + NADPH + H+ (R04533, EC 1.1.1.100). Catalysed by 3-oxoacyl-[acyl-carrier protein] reductase: CSUB8523_0270, fabG (CSUB8523_0282), ptmA (CSUB8523_1512).
(3R)-3-Hydroxybutanoyl-[acyl-carrier protein] => But-2-enoyl-[acyl-carrier protein]. (3R)-3-Hydroxybutanoyl-[acyl-carrier protein] <=> But-2-enoyl-[acyl-carrier protein] + H2O (R04428, EC 4.2.1.59). Catalysed by 3-hydroxyacyl-[acyl-carrier-protein] dehydratase: fabZ (CSUB8523_1687).
Butyryl-[acp] + Malonyl-[acyl-carrier protein] => 3-Oxohexanoyl-[acp]. Butyryl-[acp] + Malonyl-[acyl-carrier protein] <=> 3-Oxohexanoyl-[acp] + CO2 + Acyl-carrier protein (R04952, EC 2.3.1.179). Catalysed by 3-oxoacyl-[acyl-carrier-protein] synthase II: fabF.
3-Oxohexanoyl-[acp] => (3R)-3-Hydroxyhexanoyl-[acyl-carrier protein]. (3R)-3-Hydroxyhexanoyl-[acyl-carrier protein] + NADP+ <=> 3-Oxohexanoyl-[acp] + NADPH + H+ (R04953, EC 1.1.1.100). Catalysed by 3-oxoacyl-[acyl-carrier protein] reductase: CSUB8523_0270, fabG, ptmA.
(3R)-3-Hydroxyhexanoyl-[acyl-carrier protein] => trans-Hex-2-enoyl-[acp]. (3R)-3-Hydroxyhexanoyl-[acyl-carrier protein] <=> trans-Hex-2-enoyl-[acp] + H2O (R04954, EC 4.2.1.59). Catalysed by 3-hydroxyacyl-[acyl-carrier-protein] dehydratase: fabZ.
Hexanoyl-[acp] + Malonyl-[acyl-carrier protein] => 3-Oxooctanoyl-[acp]. Hexanoyl-[acp] + Malonyl-[acyl-carrier protein] <=> 3-Oxooctanoyl-[acp] + CO2 + Acyl-carrier protein (R04957, EC 2.3.1.179). Catalysed by 3-oxoacyl-[acyl-carrier-protein] synthase II: fabF.
3-Oxooctanoyl-[acp] => (3R)-3-Hydroxyoctanoyl-[acyl-carrier protein]. (3R)-3-Hydroxyoctanoyl-[acyl-carrier protein] + NADP+ <=> 3-Oxooctanoyl-[acp] + NADPH + H+ (R04536, EC 1.1.1.100). Catalysed by 3-oxoacyl-[acyl-carrier protein] reductase: CSUB8523_0270, fabG, ptmA.
(3R)-3-Hydroxyoctanoyl-[acyl-carrier protein] => trans-Oct-2-enoyl-[acp]. (3R)-3-Hydroxyoctanoyl-[acyl-carrier protein] <=> trans-Oct-2-enoyl-[acp] + H2O (R04537, EC 4.2.1.59). Catalysed by 3-hydroxyacyl-[acyl-carrier-protein] dehydratase: fabZ.
Octanoyl-[acp] + Malonyl-[acyl-carrier protein] => 3-Oxodecanoyl-[acp]. Octanoyl-[acp] + Malonyl-[acyl-carrier protein] <=> 3-Oxodecanoyl-[acp] + CO2 + Acyl-carrier protein (R04960, EC 2.3.1.179). Catalysed by 3-oxoacyl-[acyl-carrier-protein] synthase II: fabF.
3-Oxodecanoyl-[acp] => (3R)-3-Hydroxydecanoyl-[acyl-carrier protein]. (3R)-3-Hydroxydecanoyl-[acyl-carrier protein] + NADP+ <=> 3-Oxodecanoyl-[acp] + NADPH (R04534, EC 1.1.1.100). Catalysed by 3-oxoacyl-[acyl-carrier protein] reductase: CSUB8523_0270, fabG, ptmA.
(3R)-3-Hydroxydecanoyl-[acyl-carrier protein] => trans-Dec-2-enoyl-[acp]. (3R)-3-Hydroxydecanoyl-[acyl-carrier protein] <=> trans-Dec-2-enoyl-[acp] + H2O (R04535, EC 4.2.1.59). Catalysed by 3-hydroxyacyl-[acyl-carrier-protein] dehydratase: fabZ.
Decanoyl-[acp] + Malonyl-[acyl-carrier protein] => 3-Oxododecanoyl-[acp]. Decanoyl-[acp] + Malonyl-[acyl-carrier protein] <=> 3-Oxododecanoyl-[acp] + CO2 + Acyl-carrier protein (R04963, EC 2.3.1.179). Catalysed by 3-oxoacyl-[acyl-carrier-protein] synthase II: fabF.
3-Oxododecanoyl-[acp] => (3R)-3-Hydroxydodecanoyl-[acyl-carrier protein]. (3R)-3-Hydroxydodecanoyl-[acyl-carrier protein] + NADP+ <=> 3-Oxododecanoyl-[acp] + NADPH + H+ (R04964, EC 1.1.1.100). Catalysed by 3-oxoacyl-[acyl-carrier protein] reductase: CSUB8523_0270, fabG, ptmA.
(3R)-3-Hydroxydodecanoyl-[acyl-carrier protein] => trans-Dodec-2-enoyl-[acp]. (3R)-3-Hydroxydodecanoyl-[acyl-carrier protein] <=> trans-Dodec-2-enoyl-[acp] + H2O (R04965, EC 4.2.1.59). Catalysed by 3-hydroxyacyl-[acyl-carrier-protein] dehydratase: fabZ.
Dodecanoyl-[acyl-carrier protein] + Malonyl-[acyl-carrier protein] => 3-Oxotetradecanoyl-[acp]. Dodecanoyl-[acyl-carrier protein] + Malonyl-[acyl-carrier protein] <=> 3-Oxotetradecanoyl-[acp] + CO2 + Acyl-carrier protein (R04726, EC 2.3.1.179). Catalysed by 3-oxoacyl-[acyl-carrier-protein] synthase II: fabF.
3-Oxotetradecanoyl-[acp] => (3R)-3-Hydroxytetradecanoyl-[acyl-carrier protein]. (3R)-3-Hydroxytetradecanoyl-[acyl-carrier protein] + NADP+ <=> 3-Oxotetradecanoyl-[acp] + NADPH + H+ (R04566, EC 1.1.1.100). Catalysed by 3-oxoacyl-[acyl-carrier protein] reductase: CSUB8523_0270, fabG, ptmA.
(3R)-3-Hydroxytetradecanoyl-[acyl-carrier protein] => trans-Tetradec-2-enoyl-[acp]. (3R)-3-Hydroxytetradecanoyl-[acyl-carrier protein] <=> trans-Tetradec-2-enoyl-[acp] + H2O (R04568, EC 4.2.1.59). Catalysed by 3-hydroxyacyl-[acyl-carrier-protein] dehydratase: fabZ.
Tetradecanoyl-[acp] + Malonyl-[acyl-carrier protein] => 3-Oxohexadecanoyl-[acp]. Tetradecanoyl-[acp] + Malonyl-[acyl-carrier protein] <=> 3-Oxohexadecanoyl-[acp] + CO2 + Acyl-carrier protein (R04968, EC 2.3.1.179). Catalysed by 3-oxoacyl-[acyl-carrier-protein] synthase II: fabF.
3-Oxohexadecanoyl-[acp] => (3R)-3-Hydroxypalmitoyl-[acyl-carrier protein]. (3R)-3-Hydroxypalmitoyl-[acyl-carrier protein] + NADP+ <=> 3-Oxohexadecanoyl-[acp] + NADPH + H+ (R04543, EC 1.1.1.100). Catalysed by 3-oxoacyl-[acyl-carrier protein] reductase: CSUB8523_0270, fabG, ptmA.
(3R)-3-Hydroxypalmitoyl-[acyl-carrier protein] => trans-Hexadec-2-enoyl-[acp]. (3R)-3-Hydroxypalmitoyl-[acyl-carrier protein] <=> trans-Hexadec-2-enoyl-[acp] + H2O (R04544, EC 4.2.1.59). Catalysed by 3-hydroxyacyl-[acyl-carrier-protein] dehydratase: fabZ.
Hexadecanoyl-[acp] => 3-Oxostearoyl-[acp]. Hexadecanoyl-[acp] + Malonyl-[acyl-carrier protein] <=> 3-Oxostearoyl-[acp] + Acyl-carrier protein + CO2 (R07762, EC 2.3.1.179). Catalysed by 3-oxoacyl-[acyl-carrier-protein] synthase II: fabF.
3-Oxostearoyl-[acp] => (3R)-3-Hydroxyoctadecanoyl-[acyl-carrier protein]. 3-Oxostearoyl-[acp] + NADPH + H+ <=> (3R)-3-Hydroxyoctadecanoyl-[acyl-carrier protein] + NADP+ (R07763, EC 1.1.1.100). Catalysed by 3-oxoacyl-[acyl-carrier protein] reductase: CSUB8523_0270, fabG, ptmA.
(3R)-3-Hydroxyoctadecanoyl-[acyl-carrier protein] => (2E)-Octadecenoyl-[acp]. (3R)-3-Hydroxyoctadecanoyl-[acyl-carrier protein] <=> (2E)-Octadecenoyl-[acp] + H2O (R07764, EC 2.3.1.-, 4.2.1.-). Catalysed by 3-hydroxyacyl-[acyl-carrier-protein] dehydratase: fabZ.

Modules complete in this genome
Fatty acid biosynthesis, initiation (M00082)
